miBC2022_Pumilibacter_muris_CLA_AA_M08-draft (thh32/MiMiC2): beta-alanine biosynthesis II
Organism: an organism or community that the file does not name
3 reactions and 1 gene.

1. Propanoate:CoA ligase (AMP-forming) (rxn00674_c0), EC 6.2.1.17
   ATP + CoA + Propionate → H+ + AMP + PPi + Propionyl-CoA  (cytosol)
   Genes: NODE_11_length_57146_cov_369.013037_50611_49013

2. ATP:propanoate adenylyltransferase (rxn00986_c0), EC 6.2.1.17
   ATP + Propionate → PPi + Propionyladenylate  (cytosol)
   Genes: NODE_11_length_57146_cov_369.013037_50611_49013

3. Propionyladenylate:CoA propionyltransferase (rxn00675_c0), EC 6.2.1.17
   CoA + Propionyladenylate → H+ + AMP + Propionyl-CoA  (cytosol)
   Genes: NODE_11_length_57146_cov_369.013037_50611_49013